AGORA 1.03 Lactobacillus johnsonii DPC 6026: Fatty acid oxidation
Organism: Lactobacillus johnsonii DPC 6026
9 reactions and 1 gene.

1. acetyl-CoA C-acyltransferase (butanoyl-CoA) (r) (ACACT2r), EC 2.3.1.16, 2.3.1.9
   Acetyl-CoA + Butanoyl-CoA ⇌ 3-Oxohexanoyl-CoA + CoA  (cytosol)
   Genes: 909954.6.peg.1414 or 909954.6.peg.1414

2. acetyl-CoA C-acyltransferase (hexanoyl-CoA) (r) (ACACT3r), EC 2.3.1.9
   Acetyl-CoA + Hexanoyl-CoA (n-C6:0CoA) ⇌ 3-Oxooctanoyl-CoA + CoA  (cytosol)
   Genes: 909954.6.peg.1414

3. acetyl-CoA C-acyltransferase (octanoyl-CoA) (r) (ACACT4r), EC 2.3.1.16, 2.3.1.9
   Acetyl-CoA + Octanoyl-CoA (n-C8:0CoA) ⇌ 3-Oxodecanoyl-CoA + CoA  (cytosol)
   Genes: 909954.6.peg.1414

4. acetyl-CoA C-acyltransferase (decanoyl-CoA) (r) (ACACT5r), EC 2.3.1.9
   Acetyl-CoA + Decanoyl-CoA (n-C10:0CoA) ⇌ 3-Oxododecanoyl-CoA + CoA  (cytosol)
   Genes: 909954.6.peg.1414

5. acetyl-CoA C-acyltransferase (dodecanoyl-CoA) (r) (ACACT6r), EC 2.3.1.16, 2.3.1.9
   Acetyl-CoA + Dodecanoyl-CoA (n-C12:0CoA) ⇌ 3-Oxotetradecanoyl-CoA + CoA  (cytosol)
   Genes: 909954.6.peg.1414

6. acetyl-CoA C-acyltransferase (tetradecanoyl-CoA) (r) (ACACT7r), EC 2.3.1.155, 2.3.1.16, 2.3.1.9
   Acetyl-CoA + Tetradecanoyl-CoA (n-C14:0CoA) ⇌ 3-oxopalmitoyl-CoA(4-) + CoA  (cytosol)
   Genes: 909954.6.peg.1414

7. Acetyl-CoA carbolylase (ACCOAC2)
   Acetyl-CoA + ATP + CO2 + H2O → ADP + 2 H+ + Malonyl-CoA + phosphate  (cytosol)

8. Malonyl Coenzyme A-Acp Transacylase (MCOATA), EC 2.3.1.-, 2.3.1.0, 2.3.1.39
   acyl carrier protein + Malonyl-CoA ⇌ CoA + Malonyl-[acyl-carrier protein]  (cytosol)

9. Acetyl Coenzyme A Acp Transacylase (ACOATA), EC 2.3.1.-, 2.3.1.179, 2.3.1.180
   acyl carrier protein + Acetyl-CoA ⇌ Acetyl-ACP + CoA  (cytosol)